One subsystem of Path2Models BMID000000140683, a genome-scale metabolic model of Gordonia polyisoprenivorans (strain DSM 44266 / VH2): 25 reactions and 51 genes.
The model assigns no subsystems; reactions are grouped by the KEGG pathway of their KEGG reaction, so a group may be only a fragment of its pathway. Arrows are two-way because the pipeline did not curate directions.

1. succinyl-CoA:acetoacetate CoA-transferase, EC 2.8.3.5
   acetoacetate + succinyl-CoA(5-) <-> acetoacetyl-CoA(4-) + succinate(2-)  (intracellular)
   Genes: GPOL_RS07030 [GPOL_c14090] or GPOL_RS19520 [GPOL_c38940]

2. Acetyl-CoA:acetyl-CoA C-acetyltransferase, EC 2.3.1.16, 2.3.1.9
   CoA + acetoacetyl-CoA(4-) <-> 2 acetyl-CoA(4-)  (intracellular)
   Genes: GPOL_RS00445 [GPOL_c00880] or GPOL_RS02715 [GPOL_c05460] or GPOL_RS02980 [GPOL_c05990] or GPOL_RS07460 [GPOL_c14950] or GPOL_RS09195 [GPOL_c18410] or GPOL_RS19530 [GPOL_c38960] or GPOL_RS20245 [GPOL_c40330] or GPOL_RS21475 [GPOL_c42790] or GPOL_RS21495 [GPOL_c42830] or GPOL_RS21670 [GPOL_c43180] or GPOL_RS22830 [GPOL_c45480]

3. (S)-3-hydroxy-3-methylglutaryl-CoA acetoacetate-lyase (acetyl-CoA-forming), EC 4.1.3.4
   acetoacetate + acetyl-CoA(4-) <-> (3S)-3-hydroxy-3-methylglutaryl-CoA(5-)  (intracellular)
   Genes: GPOL_RS16385 [GPOL_c32630] or MetaCyc_GJWY_3256_MONOMER

4. 3-Methylcrotonoyl-CoA:carbon-dioxide ligase (ADP-forming), EC 6.4.1.4
   H(+) + ADP + phosphate + 3-methylglutaconyl-CoA <-> ATP + 3-methylbut-2-enoyl-CoA + bicarbonate  (intracellular)
   Genes: GPOL_RS05945 [GPOL_c11960]

5. Propanoyl-CoA:carbon-dioxide ligase (ADP-forming), EC 6.4.1.3
   H(+) + (S)-methylmalonyl-CoA(5-) + ADP + phosphate <-> ATP + bicarbonate + propionyl-CoA(4-)  (intracellular)
   Genes: GPOL_RS08640 [GPOL_c17300] or GPOL_RS18495 [GPOL_c36900]

6. (S)-Methylmalonate semialdehyde:NAD+ oxidoreductase (CoA-propanoylating), EC 1.2.1.27
   CoA + NAD(+) + (S)-methylmalonate semialdehyde <-> NADH(2-) + CO(2) + propionyl-CoA(4-)  (intracellular)
   Genes: GPOL_RS04420 [GPOL_c08850] or GPOL_RS17435 [GPOL_c34780] or GPOL_RS18790 [GPOL_c37490]

7. R07603, EC 1.2.4.4
   2 H(+) + (S)-3-methyl-2-oxovalerate + Thiamine diphosphate <-> CO(2) + 2-Methyl-1-hydroxybutyl-TPP  (intracellular)
   Genes: lpdA [GPOL_c09230] or GPOL_RS07390 [GPOL_c14810] or GPOL_RS08390 [GPOL_c16800]

8. R07604, EC 1.2.4.4
   H(+) + [Dihydrolipoyllysine-residue (2-methylpropanoyl)transferase] S-(2-methylbutanoyl)dihydrolipoyllysine + Thiamine diphosphate <-> 2-Methyl-1-hydroxybutyl-TPP + Enzyme N6-(lipoyl)lysine  (intracellular)
   Genes: lpdA [GPOL_c09230] or GPOL_RS07390 [GPOL_c14810] or GPOL_RS08390 [GPOL_c16800]

9. enzyme N6-(dihydrolipoyl)lysine:NAD+ oxidoreductase, EC 1.8.1.4
   H(+) + NADH(2-) + Enzyme N6-(lipoyl)lysine <-> dihydrolipoylprotein + NAD(+)  (intracellular)
   Genes: lpdA [GPOL_c09230] or GPOL_RS07390 [GPOL_c14810] or GPOL_RS08390 [GPOL_c16800] or sucB [GPOL_c28340] or GPOL_RS01485 [GPOL_c03000] or aceE [GPOL_c28830]

10. (S)-2-methylbutanoyl-CoA:enzyme N6-(dihydrolipoyl)lysine S-(2-methylbutanoyl)transferase, EC 2.3.1.168
   dihydrolipoylprotein + 2-methylbutanoyl-CoA <-> CoA + [Dihydrolipoyllysine-residue (2-methylpropanoyl)transferase] S-(2-methylbutanoyl)dihydrolipoyllysine  (intracellular)
   Genes: lpdA [GPOL_c09230] or GPOL_RS07390 [GPOL_c14810] or GPOL_RS08390 [GPOL_c16800]

11. (3R)-beta-leucine:NAD+ oxidoreductase(deaminating), EC 1.4.1.9
   H2O + (3R)-beta-leucine zwitterion + NAD(+) <-> H(+) + NADH(2-) + NH4(+) + 3-oxo-4-methylpentanoate  (intracellular)
   Genes: GPOL_RS22685 [GPOL_c45190]

12. L-leucine:NAD+ oxidoreductase (deaminating), EC 1.4.1.9
   H(+) + NADH(2-) + NH4(+) + 4-methyl-2-oxopentanoate <-> L-leucine zwitterion + H2O + NAD(+)  (intracellular)
   Genes: GPOL_RS22685 [GPOL_c45190] or GPOL_RS14195 [GPOL_c28300] or MetaCyc_GJWY_4510_MONOMER

13. L-Leucine:2-oxoglutarate aminotransferase, EC 2.6.1.42, 2.6.1.6, 2.6.1.67
   4-methyl-2-oxopentanoate + L-glutamate <-> L-leucine zwitterion + 2-oxoglutarate  (intracellular)
   Genes: GPOL_RS14195 [GPOL_c28300] or GPOL_RS22685 [GPOL_c45190] or MetaCyc_GJWY_2823_MONOMER

14. L-Valine:2-oxoglutarate aminotransferase, EC 2.6.1.42, 2.6.1.6
   3-methyl-2-oxobutanoate + L-glutamate <-> L-valine zwitterion + 2-oxoglutarate  (intracellular)
   Genes: GPOL_RS14195 [GPOL_c28300] or GPOL_RS22685 [GPOL_c45190] or GPOL_RS23235 [GPOL_c46280] or MetaCyc_GJWY_2823_MONOMER

15. L-Isoleucine:2-oxoglutarate aminotransferase, EC 2.6.1.42, 2.6.1.67
   2-oxoglutarate + L-isoleucine zwitterion <-> (S)-3-methyl-2-oxovalerate + L-glutamate  (intracellular)
   Genes: GPOL_RS14195 [GPOL_c28300] or GPOL_RS22685 [GPOL_c45190] or MetaCyc_GJWY_2823_MONOMER

16. L-Isoleucine:oxygen oxidoreductase (deaminating), EC 1.4.3.2
   H2O + L-isoleucine zwitterion + dioxygen <-> NH4(+) + hydrogen peroxide + (S)-3-methyl-2-oxovalerate  (intracellular)
   Genes: GPOL_RS14195 [GPOL_c28300]

17. L-Valine:NAD+ oxidoreductase(deaminating), EC 1.4.1.23, 1.4.1.9
   H(+) + NADH(2-) + NH4(+) + 3-methyl-2-oxobutanoate <-> L-valine zwitterion + H2O + NAD(+)  (intracellular)
   Genes: GPOL_RS22685 [GPOL_c45190] or GPOL_RS14195 [GPOL_c28300] or GPOL_RS23235 [GPOL_c46280]

18. 3-Hydroxy-2-methylpropanoate:NAD+ oxidoreductase, EC 1.1.1.31, 1.1.1.35
   3-hydroxy-2-isobutyrate + NAD(+) <-> H(+) + NADH(2-) + (S)-methylmalonate semialdehyde  (intracellular)
   Genes: GPOL_RS02720 [GPOL_c05470] or MetaCyc_GJWY_3739_MONOMER

19. L-3-amino-isobutanoate:2-oxoglutarate aminotransferase, EC 2.6.1.22
   2-oxoglutarate + (S)-3-aminoisobutyric acid zwitterion <-> L-glutamate + (S)-methylmalonate semialdehyde  (intracellular)
   Genes: MetaCyc_GJWY_1067_MONOMER

20. (2S,3S)-3-hydroxy-2-methylbutanoyl-CoA:NAD+ oxidoreductase, EC 1.1.1.178, 1.1.1.35
   H(+) + NADH(2-) + 2-methylacetoacetyl-CoA(4-) <-> (2S,3S)-3-hydroxy-2-methylbutanoyl-CoA(4-) + NAD(+)  (intracellular)
   Genes: GPOL_RS02720 [GPOL_c05470]

21. (2S,3S)-3-Hydroxy-2-methylbutanoyl-CoA hydro-liase, EC 4.2.1.17
   H2O + 2-methylbut-2-enoyl-CoA <-> (2S,3S)-3-hydroxy-2-methylbutanoyl-CoA(4-)  (intracellular)
   Genes: GPOL_RS25725 [GPOL_174p01070] or GPOL_RS02720 [GPOL_c05470] or GPOL_RS03595 [GPOL_c07190] or GPOL_RS06755 [GPOL_c13550] or GPOL_RS12620 [GPOL_c25210] or GPOL_RS15370 [GPOL_c30630] or GPOL_RS18485 [GPOL_c36880] or GPOL_RS19610 [GPOL_c39120] or GPOL_RS20215 [GPOL_c40270] or GPOL_RS20550 [GPOL_c40940] or GPOL_RS21450 [GPOL_c42740] or echA20 [GPOL_c43030] or GPOL_RS23475 [GPOL_c46770] or GPOL_RS23480 [GPOL_c46780]

22. 3-Hydroxyisopentyl-CoA hydro-lyase, EC 4.2.1.17
   H2O + 3-methylbut-2-enoyl-CoA <-> 3-hydroxyisovaleryl-CoA  (intracellular)
   Genes: GPOL_RS25725 [GPOL_174p01070] or GPOL_RS02720 [GPOL_c05470] or GPOL_RS03595 [GPOL_c07190] or GPOL_RS06755 [GPOL_c13550] or GPOL_RS12620 [GPOL_c25210] or GPOL_RS15370 [GPOL_c30630] or GPOL_RS18485 [GPOL_c36880] or GPOL_RS19610 [GPOL_c39120] or GPOL_RS20215 [GPOL_c40270] or GPOL_RS20550 [GPOL_c40940] or GPOL_RS21450 [GPOL_c42740] or echA20 [GPOL_c43030] or GPOL_RS23475 [GPOL_c46770] or GPOL_RS23480 [GPOL_c46780]

23. (R)-Methylmalonyl-CoA CoA-carbonylmutase, EC 5.4.99.2
   succinyl-CoA(5-) <-> (R)-methylmalonyl-CoA(5-)  (intracellular)
   Genes: GPOL_RS11760 [GPOL_c23510] or scpA [GPOL_c23520]

24. Methylmalonyl-CoA epimerase, EC 5.1.99.1
   (R)-methylmalonyl-CoA(5-) <-> (S)-methylmalonyl-CoA(5-)  (intracellular)
   Genes: mce [GPOL_c18400]

25. (S)-3-Hydroxyisobutyryl-CoA hydro-lyase, EC 4.2.1.17
   H2O + methacrylyl-CoA <-> (S)-3-hydroxyisobutyryl-CoA  (intracellular)
   Genes: GPOL_RS25725 [GPOL_174p01070] or GPOL_RS02720 [GPOL_c05470] or GPOL_RS03595 [GPOL_c07190] or GPOL_RS06755 [GPOL_c13550] or GPOL_RS12620 [GPOL_c25210] or GPOL_RS15370 [GPOL_c30630] or GPOL_RS18485 [GPOL_c36880] or GPOL_RS19610 [GPOL_c39120] or GPOL_RS20215 [GPOL_c40270] or GPOL_RS20550 [GPOL_c40940] or GPOL_RS21450 [GPOL_c42740] or echA20 [GPOL_c43030] or GPOL_RS23475 [GPOL_c46770] or GPOL_RS23480 [GPOL_c46780]

Genes: lpdA, GPOL_RS07390, GPOL_RS08390, sucB, GPOL_RS01485, aceE, GPOL_RS00445, GPOL_RS02715, GPOL_RS02980, GPOL_RS07460, GPOL_RS09195, GPOL_RS19530, GPOL_RS20245, GPOL_RS21475, GPOL_RS21495, GPOL_RS21670, GPOL_RS22830, GPOL_RS16385, MetaCyc_GJWY_3256_MONOMER, GPOL_RS07030, GPOL_RS19520, GPOL_RS22685, GPOL_RS05945, GPOL_RS25725, GPOL_RS02720, GPOL_RS03595, GPOL_RS06755, GPOL_RS12620, GPOL_RS15370, GPOL_RS18485, GPOL_RS19610, GPOL_RS20215, GPOL_RS20550, GPOL_RS21450, echA20, GPOL_RS23475, GPOL_RS23480, GPOL_RS14195, MetaCyc_GJWY_4510_MONOMER, GPOL_RS23235, MetaCyc_GJWY_2823_MONOMER, MetaCyc_GJWY_3739_MONOMER, GPOL_RS11760, scpA, mce, GPOL_RS08640, GPOL_RS18495, GPOL_RS04420, GPOL_RS17435, GPOL_RS18790, MetaCyc_GJWY_1067_MONOMER

Subsystem: Valine, leucine and isoleucine degradation